A KEGG organism pathway
Organism: Pseudomonas marincola (Prokaryotes > Bacteria > other Gammaproteobacteria > Pseudomonas)
Derived from the reference map by orthology, which does not show that the pathway is active here.
Only part of this genome's gene assignments is listed here.

Reaction sequence 1
1) Nitrate => Nitrite. Nitrite + Acceptor + H2O <=> Nitrate + Reduced acceptor (R00798, EC 1.7.99.-). Catalysed by nitrate reductase / nitrite oxidoreductase, alpha subunit: narG (PMYSY11_3032); nitrate reductase / nitrite oxidoreductase, beta subunit: narH (PMYSY11_3031); assimilatory nitrate reductase catalytic subunit: PMYSY11_2547; nitrate reductase gamma subunit: narI (PMYSY11_3029); nitrate reductase (cytochrome): napA (PMYSY11_2848); nitrate reductase (cytochrome), electron transfer subunit: napB (PMYSY11_2849). Alternatively: Nitrate + Hydroquinone <=> Nitrite + Quinone + H2O (R09497, EC 1.7.5.1). Catalysed by nitrate reductase / nitrite oxidoreductase, alpha subunit: narG; nitrate reductase / nitrite oxidoreductase, beta subunit: narH; nitrate reductase gamma subunit: narI. Alternatively: 2 Ferrocytochrome + Nitrate <=> 2 Ferricytochrome + Nitrite + H2O (R03071, EC 1.9.6.1). Catalysed by nitrate reductase (cytochrome): napA.
2) Nitrite => Ammonia. Ammonia + 3 NAD+ + 2 H2O <=> Nitrite + 3 NADH + 3 H+ (R00787, EC 1.7.1.15, 1.7.1.4). Catalysed by nitrite reductase (NADH) large subunit: nirB (PMYSY11_2112); nitrite reductase (NADH) small subunit: PMYSY11_2113; nitrite reductase [NAD(P)H] small subunit: PMYSY11_2546; nitrite reductase [NAD(P)H] large subunit: nasD (PMYSY11_2545).

Reaction sequence 2 (genes listed for only part of it)
1) Nitrate => Nitrite. Reaction R00798 (narG, narH, PMYSY11_2547, narI, napA, napB), as in step 1 of reaction sequence 1.
* Alternative to step 1: Nitrate => Nitrite. Reaction R03071 (napA), as in step 1 of reaction sequence 1.
2) Nitrite => Nitric oxide. Nitric oxide + H2O + Ferricytochrome c <=> Nitrite + Ferrocytochrome c + H+ (R00783, EC 1.7.2.1). Catalysed by nitrite reductase (NO-forming): PMYSY11_2475. Alternatively: Nitric oxide + H2O + Oxidized azurin <=> Nitrite + Reduced azurin + H+ (R00785, EC 1.7.2.1). Catalysed by nitrite reductase (NO-forming): PMYSY11_2475.
3) Nitric oxide => Nitrous oxide. Reaction R00294.
4) Nitrous oxide => Nitrogen. Reaction R02804.

This pathway is Nitrogen cycle - Pseudomonas marincola.
KEGG pathway pmao01310
Class: Pathway map

Modules complete in this genome
* Assimilatory nitrate reduction, nitrate => ammonia (M00531)
* Dissimilatory nitrate reduction, nitrate => ammonia (M00530)
